# Cardiolipin Biosynthesis CL(i-12:0/i-15:0/17:0/20:0) (PW412391)

Organism: Homo sapiens
Category: Metabolic

## Summary
Cardiolipin (CL) is an important component of the inner mitochondrial membrane where it constitutes about 20% of the total lipid composition. It is essential for the optimal function of numerous enzymes that are involved in mitochondrial energy metabolism (Wikipedia). Cardiolipin biosynthesis occurs mainly in the mitochondria, but there also exists an alternative synthesis route for CDP-diacylglycerol that takes place in the endoplasmic reticulum. This second route may supplement this pathway. All membrane-localized enzymes are coloured dark green in the image. First, dihydroxyacetone phosphate (or glycerone phosphate) from glycolysis is used by the cytosolic enzyme glycerol-3-phosphate dehydrogenase [NAD(+)] to synthesize sn-glycerol 3-phosphate. Second, the mitochondrial outer membrane enzyme glycerol-3-phosphate acyltransferase esterifies an acyl-group to the sn-1 position of sn-glycerol 3-phosphate to form 1-acyl-sn-glycerol 3-phosphate (lysophosphatidic acid or LPA). Third, the enzyme 1-acyl-sn-glycerol-3-phosphate acyltransferase converts LPA into phosphatidic acid (PA or 1,2-diacyl-sn-glycerol 3-phosphate) by esterifying an acyl-group to the sn-2 position of the glycerol backbone. PA is then transferred to the inner mitochondrial membrane to continue cardiolipin synthesis. Fourth, magnesium-dependent phosphatidate cytidylyltransferase catalyzes the conversion of PA into CDP-diacylglycerol. Fifth, CDP-diacylglycerol--glycerol-3-phosphate 3-phosphatidyltransferase synthesizes phosphatidylglycerophosphate (PGP). Sixth, phosphatidylglycerophosphatase and protein-tyrosine phosphatase dephosphorylates PGP to form phosphatidylglycerol (PG). Last, cardiolipin synthase catalyzes the synthesis of cardiolipin by transferring a phosphatidyl group from a second CDP-diacylglycerol to PG. It requires a divalent metal cation cofactor.

## Proteins
Glycerol-3-phosphate dehydrogenase [NAD(+)], cytoplasmic (GPD1, P21695); 1-Acyl-sn-glycerol-3-phosphate acyltransferase epsilon (AGPAT5, Q9NUQ2); Phosphatidate cytidylyltransferase 2 (CDS2, O95674); CDP-diacylglycerol--glycerol-3-phosphate 3-phosphatidyltransferase, mitochondrial (PGS1, Q32NB8); Phosphatidylglycerophosphatase and protein-tyrosine phosphatase 1 (PTPMT1, Q8WUK0); Cardiolipin synthase (CRLS1, Q9UJA2); Glycerol-3-phosphate acyltransferase

## Genes in the diagram
GPAM

## Metabolites
CDP-DG(i-12:0/i-15:0); Coenzyme A; Cytidine monophosphate; Cytidine triphosphate; Dihydroxyacetone phosphate; Glycerol 3-phosphate; Hydrogen Ion; Isododecanoyl-CoA; Isopentadecanoyl-CoA; LysoPA(i-12:0/0:0); NAD; NADH; PA(i-12:0/i-15:0); PG(16:0/16:0); PGP(i-12:0/i-15:0); Phosphate; Pyrophosphate; Water

## Reactions among these elements
1. Dihydroxyacetone phosphate + NADH => Glycerol 3-phosphate + NAD; enzyme: Glycerol-3-phosphate dehydrogenase [NAD(+)], cytoplasmic (GPD1)
2. Isododecanoyl-CoA + Glycerol 3-phosphate => Coenzyme A + LysoPA(i-12:0/0:0); enzyme: Glycerol-3-phosphate acyltransferase (GPAM)
3. LysoPA(i-12:0/0:0) + Isopentadecanoyl-CoA => PA(i-12:0/i-15:0) + Coenzyme A; enzyme: 1-Acyl-sn-glycerol-3-phosphate acyltransferase epsilon (AGPAT5)
4. Cytidine triphosphate + PA(i-12:0/i-15:0) => Pyrophosphate + CDP-DG(i-12:0/i-15:0); enzyme: Phosphatidate cytidylyltransferase 2 (CDS2)
5. CDP-DG(i-12:0/i-15:0) + Glycerol 3-phosphate => PGP(i-12:0/i-15:0) + Cytidine monophosphate; enzyme: CDP-diacylglycerol--glycerol-3-phosphate 3-phosphatidyltransferase, mitochondrial (PGS1)

## References
PMID 16678169, PMID 21173190, PMID 22409430, PMID 18238778, PMID 16460752